Steroid biosynthesis in Saccharomyces cerevisiae S288C
Subsystem of wMC1 (hongzhonglu/digital_cell_course), a genome-scale metabolic model of Saccharomyces cerevisiae S288C. It holds 125 reactions and 25 genes.
The model file names no subsystems; reactions are grouped by the subsystem or pathway that their identifiers have in BiGG, VMH, KEGG or MetaCyc, so a group may be only a fragment of its pathway.

reaction | equation | compartment | EC | gene rule | PMID
C-s24 sterol reductase (No1) | ergosta-5,7,22,24(28)-tetraen-3beta-ol [endoplasmic reticulum] + H+ [endoplasmic reticulum] + NADPH [endoplasmic reticulum] + 0.000402188 prot_P25340 [cytoplasm] -> ergosterol [endoplasmic reticulum] + NADP(+) [endoplasmic reticulum] | several | - | ERG4 [YGL012W] | -
lanosterol synthase (No1) | (S)-2,3-epoxysqualene + 0.143431 prot_P38604 -> lanosterol | cytoplasm | - | ERG7 [YHR072W] | -
cytochrome P450 lanosterol 14-alpha-demethylase (NADP) (No1) | 2 H+ + lanosterol + 3 NADPH + 3 oxygen + 8.16993e-05 prot_P10614 + 8.16993e-05 prot_P16603 -> 4,4-dimethyl-5alpha-cholesta-8,14,24-trien-3beta-ol + formate + 4 H2O + 3 NADP(+) | cytoplasm | - | ERG11 [YHR007C] and NCP1 [YHR042W] | -
C-14 sterol reductase (No1) | 4,4-dimethyl-5alpha-cholesta-8,14,24-trien-3beta-ol + H+ + NADPH + 0.00429 prot_P32462 -> 14-demethyllanosterol + NADP(+) | cytoplasm | - | ERG24 [YNL280C] | -
C-4 sterol methyl oxidase (4,4-dimethylzymosterol) (No1) | 14-demethyllanosterol + 3 H+ + 3 NADPH + 3 oxygen + 3.0068e-07 prot_P53045 -> 4beta-methylzymosterol-4alpha-carboxylic acid + 4 H2O + 3 NADP(+) | cytoplasm | - | ERG25 [YGR060W] | -
C-3 sterol dehydrogenase (4-methylzymosterol) (No1) | 4beta-methylzymosterol-4alpha-carboxylic acid + NAD + 2.33035e-08 prot_P53199 -> 3-dehydro-4-methylzymosterol + carbon dioxide + H+ + NADH | cytoplasm | - | ERG26 [YGL001C] | -
C-3 sterol keto reductase (4-methylzymosterol) (No1) | 3-dehydro-4-methylzymosterol + H+ + NADPH + 0.000231481 prot_Q12452 -> 4alpha-methylzymosterol + NADP(+) | cytoplasm | - | ERG27 [YLR100W] | -
C-4 methyl sterol oxidase (No1) | 4alpha-methylzymosterol + H+ + NADPH + oxygen + 3.0068e-07 prot_P53045 -> H2O + NADP(+) + zymosterol intermediate 1a | cytoplasm | - | ERG25 [YGR060W] | -
C-3 sterol dehydrogenase (No1) | NADP(+) + zymosterol intermediate 1c + 2.33035e-08 prot_P53199 -> carbon dioxide + H+ + NADPH + zymosterol intermediate 2 | cytoplasm | - | ERG26 [YGL001C] | -
C-3 sterol keto reductase (zymosterol) (No1) | H+ + NADPH + zymosterol intermediate 2 + 0.000231481 prot_Q12452 -> NADP(+) + zymosterol | cytoplasm | - | ERG27 [YLR100W] | -
S-adenosyl-methionine delta-24-sterol-c-methyltransferase (No1) | S-adenosyl-L-methionine + zymosterol + 0.0252525 prot_P25087 -> fecosterol + H+ + S-adenosyl-L-homocysteine | cytoplasm | - | ERG6 [YML008C] | -
C-8 sterol isomerase (No1) | fecosterol + 1.66334e-08 prot_P32352 -> episterol | cytoplasm | - | ERG2 [YMR202W] | -
C-5 sterol desaturase (No1) | episterol + H+ + NADPH + oxygen + 0.0185185 prot_P32353 -> ergosta-5,7,24(28)-trien-3beta-ol + 2 H2O + NADP(+) | cytoplasm | - | ERG3 [YLR056W] | -
C-22 sterol desaturase (NADP) (No1) | ergosta-5,7,24(28)-trien-3beta-ol + H+ + NADPH + oxygen + 0.0185185 prot_P54781 -> ergosta-5,7,22,24(28)-tetraen-3beta-ol + 2 H2O + NADP(+) | cytoplasm | - | ERG5 [YMR015C] | -
C-4 methyl sterol oxidase (No1) | H+ + NADPH + oxygen + zymosterol intermediate 1a + 3.0068e-07 prot_P53045 -> 2 H2O + NADP(+) + zymosterol intermediate 1b | cytoplasm | - | ERG25 [YGR060W] | -
C-4 methyl sterol oxidase (No1) | H+ + NADPH + oxygen + zymosterol intermediate 1b + 3.0068e-07 prot_P53045 -> H2O + NADP(+) + zymosterol intermediate 1c | cytoplasm | - | ERG25 [YGR060W] | -
squalene epoxidase (NAD) (No1) | H+ [endoplasmic reticulum] + NADH [endoplasmic reticulum] + oxygen [endoplasmic reticulum] + squalene [endoplasmic reticulum] + 0.000862664 prot_P32476 [cytoplasm] -> (S)-2,3-epoxysqualene [endoplasmic reticulum] + H2O [endoplasmic reticulum] + NAD [endoplasmic reticulum] | several | - | ERG1 [YGR175C] | -
squalene epoxidase (NADP) (No1) | H+ [endoplasmic reticulum] + NADPH [endoplasmic reticulum] + oxygen [endoplasmic reticulum] + squalene [endoplasmic reticulum] + 0.000862664 prot_P32476 [cytoplasm] -> (S)-2,3-epoxysqualene [endoplasmic reticulum] + H2O [endoplasmic reticulum] + NADP(+) [endoplasmic reticulum] | several | - | ERG1 [YGR175C] | -
squalene synthase (No1) | 2 farnesyl diphosphate + H+ + NADPH + 0.00016835 prot_P29704 -> 2 diphosphate + NADP(+) + squalene | cytoplasm | - | ERG9 [YHR190W] | -
1-acyl-sn-glycerol-3-phosphate acyltransferase (1-16:0, 2-18:1), lipid particle (arm) | oleoyl-CoA + 1-acyl-sn-glycerol 3-phosphate (16:0) -> pmet_r_2340 | lipid particle | - | SLC1 [YDL052C] or TGL4 [YKR089C] or TGL5 [YOR081C] | -
1-acyl-sn-glycerol-3-phosphate acyltransferase (1-16:1, 2-18:1), lipid particle (arm) | oleoyl-CoA + 1-acyl-sn-glycerol 3-phosphate (16:1) -> pmet_r_2341 | lipid particle | - | SLC1 [YDL052C] or TGL4 [YKR089C] or TGL5 [YOR081C] | -
1-acyl-sn-glycerol-3-phosphate acyltransferase (1-18:0, 2-18:1), lipid particle (arm) | oleoyl-CoA + 1-acyl-sn-glycerol 3-phosphate (18:0) -> pmet_r_2342 | lipid particle | - | SLC1 [YDL052C] or TGL4 [YKR089C] or TGL5 [YOR081C] | -
1-acyl-sn-glycerol-3-phosphate acyltransferase (1-18:1, 2-18:1), lipid particle (arm) | oleoyl-CoA + 1-acyl-sn-glycerol 3-phosphate (18:1) -> pmet_r_2343 | lipid particle | - | SLC1 [YDL052C] or TGL4 [YKR089C] or TGL5 [YOR081C] | -
diacylglycerol acyltransferase (1-16:0, 2-16:1, 3-16:0), ER membrane (arm) | palmitoyl-CoA + diglyceride (1-16:0, 2-16:1) -> pmet_r_2368 | endoplasmic reticulum membrane | - | ARE1 [YCR048W] or ARE2 [YNR019W] or DGA1 [YOR245C] | -
diacylglycerol acyltransferase (1-16:0, 2-18:1, 3-16:0), ER membrane (arm) | palmitoyl-CoA + diglyceride (1-16:0, 2-18:1) -> pmet_r_2369 | endoplasmic reticulum membrane | - | ARE1 [YCR048W] or ARE2 [YNR019W] or DGA1 [YOR245C] | -
diacylglycerol acyltransferase (1-16:1, 2-16:1, 3-16:0), ER membrane (arm) | palmitoyl-CoA + diglyceride (1-16:1, 2-16:1) -> pmet_r_2370 | endoplasmic reticulum membrane | - | ARE1 [YCR048W] or ARE2 [YNR019W] or DGA1 [YOR245C] | -
diacylglycerol acyltransferase (1-16:1, 2-18:1, 3-16:0), ER membrane (arm) | palmitoyl-CoA + diglyceride (1-16:1, 2-18:1) -> pmet_r_2371 | endoplasmic reticulum membrane | - | ARE1 [YCR048W] or ARE2 [YNR019W] or DGA1 [YOR245C] | -
diacylglycerol acyltransferase (1-18:0, 2-16:1, 3-16:0), ER membrane (arm) | palmitoyl-CoA + diglyceride (1-18:0, 2-16:1) -> pmet_r_2372 | endoplasmic reticulum membrane | - | ARE1 [YCR048W] or ARE2 [YNR019W] or DGA1 [YOR245C] | -
diacylglycerol acyltransferase (1-18:0, 2-18:1, 3-16:0), ER membrane (arm) | palmitoyl-CoA + diglyceride (1-18:0, 2-18:1) -> pmet_r_2373 | endoplasmic reticulum membrane | - | ARE1 [YCR048W] or ARE2 [YNR019W] or DGA1 [YOR245C] | -
diacylglycerol acyltransferase (1-18:1, 2-16:1, 3-16:0), ER membrane (arm) | palmitoyl-CoA + diglyceride (1-18:1, 2-16:1) -> pmet_r_2374 | endoplasmic reticulum membrane | - | ARE1 [YCR048W] or ARE2 [YNR019W] or DGA1 [YOR245C] | -
diacylglycerol acyltransferase (1-18:1, 2-18:1, 3-16:0), ER membrane (arm) | palmitoyl-CoA + diglyceride (1-18:1, 2-18:1) -> pmet_r_2375 | endoplasmic reticulum membrane | - | ARE1 [YCR048W] or ARE2 [YNR019W] or DGA1 [YOR245C] | -
diacylglycerol acyltransferase (1-16:0, 2-16:1, 3-18:0), ER membrane (arm) | stearoyl-CoA + diglyceride (1-16:0, 2-16:1) -> pmet_r_2384 | endoplasmic reticulum membrane | - | ARE1 [YCR048W] or ARE2 [YNR019W] or DGA1 [YOR245C] | -
diacylglycerol acyltransferase (1-16:0, 2-18:1, 3-18:0), ER membrane (arm) | stearoyl-CoA + diglyceride (1-16:0, 2-18:1) -> pmet_r_2385 | endoplasmic reticulum membrane | - | ARE1 [YCR048W] or ARE2 [YNR019W] or DGA1 [YOR245C] | -
diacylglycerol acyltransferase (1-16:1, 2-16:1, 3-18:0), ER membrane (arm) | stearoyl-CoA + diglyceride (1-16:1, 2-16:1) -> pmet_r_2386 | endoplasmic reticulum membrane | - | ARE1 [YCR048W] or ARE2 [YNR019W] or DGA1 [YOR245C] | -
diacylglycerol acyltransferase (1-16:1, 2-18:1, 3-18:0), ER membrane (arm) | stearoyl-CoA + diglyceride (1-16:1, 2-18:1) -> pmet_r_2387 | endoplasmic reticulum membrane | - | ARE1 [YCR048W] or ARE2 [YNR019W] or DGA1 [YOR245C] | -
diacylglycerol acyltransferase (1-18:0, 2-16:1, 3-18:0), ER membrane (arm) | stearoyl-CoA + diglyceride (1-18:0, 2-16:1) -> pmet_r_2388 | endoplasmic reticulum membrane | - | ARE1 [YCR048W] or ARE2 [YNR019W] or DGA1 [YOR245C] | -
diacylglycerol acyltransferase (1-18:0, 2-18:1, 3-18:0), ER membrane (arm) | stearoyl-CoA + diglyceride (1-18:0, 2-18:1) -> pmet_r_2389 | endoplasmic reticulum membrane | - | ARE1 [YCR048W] or ARE2 [YNR019W] or DGA1 [YOR245C] | -
diacylglycerol acyltransferase (1-18:1, 2-16:1, 3-18:0), ER membrane (arm) | stearoyl-CoA + diglyceride (1-18:1, 2-16:1) -> pmet_r_2390 | endoplasmic reticulum membrane | - | ARE1 [YCR048W] or ARE2 [YNR019W] or DGA1 [YOR245C] | -
diacylglycerol acyltransferase (1-18:1, 2-18:1, 3-18:0), ER membrane (arm) | stearoyl-CoA + diglyceride (1-18:1, 2-18:1) -> pmet_r_2391 | endoplasmic reticulum membrane | - | ARE1 [YCR048W] or ARE2 [YNR019W] or DGA1 [YOR245C] | -
ergosteryl ester hydrolase (16:1), lipid particle (arm) | ergosteryl palmitoleate + H2O -> pmet_r_3252 | lipid particle | - | TGL1 [YKL140W] or YEH1 [YLL012W] | -
ergosteryl ester hydrolase (18:1), lipid particle (arm) | H2O + ergosteryl oleate -> pmet_r_3253 | lipid particle | - | TGL1 [YKL140W] or YEH1 [YLL012W] | -
TAG lipase (1-16:0, 2-16:1, 3-16:0), lipid particle (arm) | triglyceride (1-16:0, 2-16:1, 3-16:0) + H2O -> pmet_r_3264 | lipid particle | - | LDH1 [YBR204C] or TGL4 [YKR089C] or TGL3 [YMR313C] or TGL5 [YOR081C] or ATG15 [YCR068W] | -
TAG lipase (1-16:0, 2-16:1, 3-16:1), lipid particle (arm) | triglyceride (1-16:0, 2-16:1, 3-16:1) + H2O -> pmet_r_3265 | lipid particle | - | LDH1 [YBR204C] or TGL4 [YKR089C] or TGL3 [YMR313C] or TGL5 [YOR081C] | -
TAG lipase (1-16:0, 2-16:1, 3-18:0), lipid particle (arm) | triglyceride (1-16:0, 2-16:1, 3-18:0) + H2O -> pmet_r_3266 | lipid particle | - | LDH1 [YBR204C] or TGL4 [YKR089C] or TGL3 [YMR313C] or TGL5 [YOR081C] | -
TAG lipase (1-16:0, 2-16:1, 3-18:1), lipid particle (arm) | triglyceride (1-16:0, 2-16:1, 3-18:1) + H2O -> pmet_r_3267 | lipid particle | - | LDH1 [YBR204C] or TGL4 [YKR089C] or TGL3 [YMR313C] or TGL5 [YOR081C] | -
TAG lipase (1-16:1, 2-16:1, 3-16:0), lipid particle (arm) | triglyceride (1-16:1, 2-16:1, 3-16:0) + H2O -> pmet_r_3268 | lipid particle | - | LDH1 [YBR204C] or TGL4 [YKR089C] or TGL3 [YMR313C] or TGL5 [YOR081C] | -
TAG lipase (1-16:1, 2-16:1, 3-16:1), lipid particle (arm) | triglyceride (1-16:1, 2-16:1, 3-16:1) + H2O -> pmet_r_3269 | lipid particle | - | LDH1 [YBR204C] or TGL4 [YKR089C] or TGL3 [YMR313C] or TGL5 [YOR081C] | -
TAG lipase (1-16:1, 2-16:1, 3-18:0), lipid particle (arm) | triglyceride (1-16:1, 2-16:1, 3-18:0) + H2O -> pmet_r_3270 | lipid particle | - | LDH1 [YBR204C] or TGL4 [YKR089C] or TGL3 [YMR313C] or TGL5 [YOR081C] | -
TAG lipase (1-16:1, 2-16:1, 3-18:1), lipid particle (arm) | triglyceride (1-16:1, 2-16:1, 3-18:1) + H2O -> pmet_r_3271 | lipid particle | - | LDH1 [YBR204C] or TGL4 [YKR089C] or TGL3 [YMR313C] or TGL5 [YOR081C] | -
TAG lipase (1-18:0, 2-16:1, 3-16:0), lipid particle (arm) | triglyceride (1-18:0, 2-16:1, 3-16:0) + H2O -> pmet_r_3272 | lipid particle | - | LDH1 [YBR204C] or TGL4 [YKR089C] or TGL3 [YMR313C] or TGL5 [YOR081C] | -
TAG lipase (1-18:0, 2-16:1, 3-16:1), lipid particle (arm) | triglyceride (1-18:0, 2-16:1, 3-16:1) + H2O -> pmet_r_3273 | lipid particle | - | LDH1 [YBR204C] or TGL4 [YKR089C] or TGL3 [YMR313C] or TGL5 [YOR081C] | -
TAG lipase (1-18:0, 2-16:1, 3-18:0), lipid particle (arm) | triglyceride (1-18:0, 2-16:1, 3-18:0) + H2O -> pmet_r_3274 | lipid particle | - | LDH1 [YBR204C] or TGL4 [YKR089C] or TGL3 [YMR313C] or TGL5 [YOR081C] | -
TAG lipase (1-18:0, 2-16:1, 3-18:1), lipid particle (arm) | triglyceride (1-18:0, 2-16:1, 3-18:1) + H2O -> pmet_r_3275 | lipid particle | - | LDH1 [YBR204C] or TGL4 [YKR089C] or TGL3 [YMR313C] or TGL5 [YOR081C] | -
TAG lipase (1-18:1, 2-16:1, 3-16:0), lipid particle (arm) | triglyceride (1-18:1, 2-16:1, 3-16:0) + H2O -> pmet_r_3276 | lipid particle | - | LDH1 [YBR204C] or TGL4 [YKR089C] or TGL3 [YMR313C] or TGL5 [YOR081C] | -
TAG lipase (1-18:1, 2-16:1, 3-16:1), lipid particle (arm) | triglyceride (1-18:1, 2-16:1, 3-16:1) + H2O -> pmet_r_3277 | lipid particle | - | LDH1 [YBR204C] or TGL4 [YKR089C] or TGL3 [YMR313C] or TGL5 [YOR081C] | -
TAG lipase (1-18:1, 2-16:1, 3-18:0), lipid particle (arm) | triglyceride (1-18:1, 2-16:1, 3-18:0) + H2O -> pmet_r_3278 | lipid particle | - | LDH1 [YBR204C] or TGL4 [YKR089C] or TGL3 [YMR313C] or TGL5 [YOR081C] | -
TAG lipase (1-18:1, 2-16:1, 3-18:1), lipid particle (arm) | triglyceride (1-18:1, 2-16:1, 3-18:1) + H2O -> pmet_r_3279 | lipid particle | - | LDH1 [YBR204C] or TGL4 [YKR089C] or TGL3 [YMR313C] or TGL5 [YOR081C] | -
TAG lipase (1-16:0, 2-18:1, 3-16:0), lipid particle (arm) | triglyceride (1-16:0, 2-18:1, 3-16:0) + H2O -> pmet_r_3280 | lipid particle | - | LDH1 [YBR204C] or TGL4 [YKR089C] or TGL3 [YMR313C] or TGL5 [YOR081C] | -
TAG lipase (1-16:0, 2-18:1, 3-16:1), lipid particle (arm) | triglyceride (1-16:0, 2-18:1, 3-16:1) + H2O -> pmet_r_3281 | lipid particle | - | LDH1 [YBR204C] or TGL4 [YKR089C] or TGL3 [YMR313C] or TGL5 [YOR081C] | -
TAG lipase (1-16:0, 2-18:1, 3-18:0), lipid particle (arm) | triglyceride (1-16:0, 2-18:1, 3-18:0) + H2O -> pmet_r_3282 | lipid particle | - | LDH1 [YBR204C] or TGL4 [YKR089C] or TGL3 [YMR313C] or TGL5 [YOR081C] | -
TAG lipase (1-16:0, 2-18:1, 3-18:1), lipid particle (arm) | triglyceride (1-16:0, 2-18:1, 3-18:1) + H2O -> pmet_r_3283 | lipid particle | - | LDH1 [YBR204C] or TGL4 [YKR089C] or TGL3 [YMR313C] or TGL5 [YOR081C] | -
TAG lipase (1-16:1, 2-18:1, 3-16:0), lipid particle (arm) | triglyceride (1-16:1, 2-18:1, 3-16:0) + H2O -> pmet_r_3284 | lipid particle | - | LDH1 [YBR204C] or TGL4 [YKR089C] or TGL3 [YMR313C] or TGL5 [YOR081C] | -
TAG lipase (1-16:1, 2-18:1, 3-16:1), lipid particle (arm) | triglyceride (1-16:1, 2-18:1, 3-16:1) + H2O -> pmet_r_3285 | lipid particle | - | LDH1 [YBR204C] or TGL4 [YKR089C] or TGL3 [YMR313C] or TGL5 [YOR081C] | -
TAG lipase (1-16:1, 2-18:1, 3-18:0), lipid particle (arm) | triglyceride (1-16:1, 2-18:1, 3-18:0) + H2O -> pmet_r_3286 | lipid particle | - | LDH1 [YBR204C] or TGL4 [YKR089C] or TGL3 [YMR313C] or TGL5 [YOR081C] | -
TAG lipase (1-16:1, 2-18:1, 3-18:1), lipid particle (arm) | triglyceride (1-16:1, 2-18:1, 3-18:1) + H2O -> pmet_r_3287 | lipid particle | - | LDH1 [YBR204C] or TGL4 [YKR089C] or TGL3 [YMR313C] or TGL5 [YOR081C] | -
TAG lipase (1-18:0, 2-18:1, 3-16:0), lipid particle (arm) | triglyceride (1-18:0, 2-18:1, 3-16:0) + H2O -> pmet_r_3288 | lipid particle | - | LDH1 [YBR204C] or TGL4 [YKR089C] or TGL3 [YMR313C] or TGL5 [YOR081C] | -
TAG lipase (1-18:0, 2-18:1, 3-16:1), lipid particle (arm) | triglyceride (1-18:0, 2-18:1, 3-16:1) + H2O -> pmet_r_3289 | lipid particle | - | LDH1 [YBR204C] or TGL4 [YKR089C] or TGL3 [YMR313C] or TGL5 [YOR081C] | -
TAG lipase (1-18:0, 2-18:1, 3-18:0), lipid particle (arm) | triglyceride (1-18:0, 2-18:1, 3-18:0) + H2O -> pmet_r_3290 | lipid particle | - | LDH1 [YBR204C] or TGL4 [YKR089C] or TGL3 [YMR313C] or TGL5 [YOR081C] | -
TAG lipase (1-18:0, 2-18:1, 3-18:1), lipid particle (arm) | triglyceride (1-18:0, 2-18:1, 3-18:1) + H2O -> pmet_r_3291 | lipid particle | - | LDH1 [YBR204C] or TGL4 [YKR089C] or TGL3 [YMR313C] or TGL5 [YOR081C] | -
TAG lipase (1-18:1, 2-18:1, 3-16:0), lipid particle (arm) | triglyceride (1-18:1, 2-18:1, 3-16:0) + H2O -> pmet_r_3292 | lipid particle | - | LDH1 [YBR204C] or TGL4 [YKR089C] or TGL3 [YMR313C] or TGL5 [YOR081C] | -
TAG lipase (1-18:1, 2-18:1, 3-16:1), lipid particle (arm) | triglyceride (1-18:1, 2-18:1, 3-16:1) + H2O -> pmet_r_3293 | lipid particle | - | LDH1 [YBR204C] or TGL4 [YKR089C] or TGL3 [YMR313C] or TGL5 [YOR081C] | -
TAG lipase (1-18:1, 2-18:1, 3-18:0), lipid particle (arm) | triglyceride (1-18:1, 2-18:1, 3-18:0) + H2O -> pmet_r_3294 | lipid particle | - | LDH1 [YBR204C] or TGL4 [YKR089C] or TGL3 [YMR313C] or TGL5 [YOR081C] | -
TAG lipase (1-18:1, 2-18:1, 3-18:1), lipid particle (arm) | triglyceride (1-18:1, 2-18:1, 3-18:1) + H2O -> pmet_r_3295 | lipid particle | - | LDH1 [YBR204C] or TGL4 [YKR089C] or TGL3 [YMR313C] or TGL5 [YOR081C] | -
PC phospholipase A2 (1-16:0, 2-16:1), lipid particle (No1) | H2O [lipid particle] + phosphatidylcholine (1-16:0, 2-16:1) [lipid particle] + 2.25836e-05 prot_P36165 [cytoplasm] -> H+ [lipid particle] + palmitoleate [lipid particle] + 1-acylglycerophosphocholine (16:0) [lipid particle] | several | - | TGL4 [YKR089C] | -
PC phospholipase A2 (1-16:1, 2-16:1), lipid particle (No1) | H2O [lipid particle] + phosphatidylcholine (1-16:1, 2-16:1) [lipid particle] + 2.25836e-05 prot_P36165 [cytoplasm] -> H+ [lipid particle] + palmitoleate [lipid particle] + 1-acylglycerophosphocholine (16:1) [lipid particle] | several | - | TGL4 [YKR089C] | -
PC phospholipase A2 (1-18:0, 2-16:1), lipid particle (No1) | H2O [lipid particle] + phosphatidylcholine (1-18:0, 2-16:1) [lipid particle] + 2.25836e-05 prot_P36165 [cytoplasm] -> H+ [lipid particle] + palmitoleate [lipid particle] + 1-acylglycerophosphocholine (18:0) [lipid particle] | several | - | TGL4 [YKR089C] | -
PC phospholipase A2 (1-18:1, 2-16:1), lipid particle (No1) | H2O [lipid particle] + phosphatidylcholine (1-18:1, 2-16:1) [lipid particle] + 2.25836e-05 prot_P36165 [cytoplasm] -> H+ [lipid particle] + palmitoleate [lipid particle] + 1-acylglycerophosphocholine (18:1) [lipid particle] | several | - | TGL4 [YKR089C] | -
PC phospholipase A2 (1-16:0, 2-18:1), lipid particle (No1) | H2O [lipid particle] + phosphatidylcholine (1-16:0, 2-18:1) [lipid particle] + 2.25836e-05 prot_P36165 [cytoplasm] -> H+ [lipid particle] + oleate [lipid particle] + 1-acylglycerophosphocholine (16:0) [lipid particle] | several | - | TGL4 [YKR089C] | -
PC phospholipase A2 (1-16:1, 2-18:1), lipid particle (No1) | H2O [lipid particle] + phosphatidylcholine (1-16:1, 2-18:1) [lipid particle] + 2.25836e-05 prot_P36165 [cytoplasm] -> H+ [lipid particle] + oleate [lipid particle] + 1-acylglycerophosphocholine (16:1) [lipid particle] | several | - | TGL4 [YKR089C] | -
PC phospholipase A2 (1-18:0, 2-18:1), lipid particle (No1) | H2O [lipid particle] + phosphatidylcholine (1-18:0, 2-18:1) [lipid particle] + 2.25836e-05 prot_P36165 [cytoplasm] -> H+ [lipid particle] + oleate [lipid particle] + 1-acylglycerophosphocholine (18:0) [lipid particle] | several | - | TGL4 [YKR089C] | -
PC phospholipase A2 (1-18:1, 2-18:1), lipid particle (No1) | H2O [lipid particle] + phosphatidylcholine (1-18:1, 2-18:1) [lipid particle] + 2.25836e-05 prot_P36165 [cytoplasm] -> H+ [lipid particle] + oleate [lipid particle] + 1-acylglycerophosphocholine (18:1) [lipid particle] | several | - | TGL4 [YKR089C] | -
PE phospholipase A2 (1-16:0, 2-16:1), lipid particle (No1) | H2O [lipid particle] + phosphatidylethanolamine (1-16:0, 2-16:1) [lipid particle] + 2.25836e-05 prot_P36165 [cytoplasm] -> H+ [lipid particle] + palmitoleate [lipid particle] + 1-acylglycerophosphoethanolamine (16:0) [lipid particle] | several | - | TGL4 [YKR089C] | -
PE phospholipase A2 (1-16:1, 2-16:1), lipid particle (No1) | H2O [lipid particle] + phosphatidylethanolamine (1-16:1, 2-16:1) [lipid particle] + 2.25836e-05 prot_P36165 [cytoplasm] -> H+ [lipid particle] + palmitoleate [lipid particle] + 1-acylglycerophosphoethanolamine (16:1) [lipid particle] | several | - | TGL4 [YKR089C] | -
PE phospholipase A2 (1-18:0, 2-16:1), lipid particle (No1) | H2O [lipid particle] + phosphatidylethanolamine (1-18:0, 2-16:1) [lipid particle] + 2.25836e-05 prot_P36165 [cytoplasm] -> H+ [lipid particle] + palmitoleate [lipid particle] + 1-acylglycerophosphoethanolamine (18:0) [lipid particle] | several | - | TGL4 [YKR089C] | -
PE phospholipase A2 (1-18:1, 2-16:1), lipid particle (No1) | H2O [lipid particle] + phosphatidylethanolamine (1-18:1, 2-16:1) [lipid particle] + 2.25836e-05 prot_P36165 [cytoplasm] -> H+ [lipid particle] + palmitoleate [lipid particle] + 1-acylglycerophosphoethanolamine (18:1) [lipid particle] | several | - | TGL4 [YKR089C] | -
PE phospholipase A2 (1-16:0, 2-18:1), lipid particle (No1) | H2O [lipid particle] + phosphatidylethanolamine (1-16:0, 2-18:1) [lipid particle] + 2.25836e-05 prot_P36165 [cytoplasm] -> H+ [lipid particle] + oleate [lipid particle] + 1-acylglycerophosphoethanolamine (16:0) [lipid particle] | several | - | TGL4 [YKR089C] | -
PE phospholipase A2 (1-16:1, 2-18:1), lipid particle (No1) | H2O [lipid particle] + phosphatidylethanolamine (1-16:1, 2-18:1) [lipid particle] + 2.25836e-05 prot_P36165 [cytoplasm] -> H+ [lipid particle] + oleate [lipid particle] + 1-acylglycerophosphoethanolamine (16:1) [lipid particle] | several | - | TGL4 [YKR089C] | -
PE phospholipase A2 (1-18:0, 2-18:1), lipid particle (No1) | H2O [lipid particle] + phosphatidylethanolamine (1-18:0, 2-18:1) [lipid particle] + 2.25836e-05 prot_P36165 [cytoplasm] -> H+ [lipid particle] + oleate [lipid particle] + 1-acylglycerophosphoethanolamine (18:0) [lipid particle] | several | - | TGL4 [YKR089C] | -
PE phospholipase A2 (1-18:1, 2-18:1), lipid particle (No1) | H2O [lipid particle] + phosphatidylethanolamine (1-18:1, 2-18:1) [lipid particle] + 2.25836e-05 prot_P36165 [cytoplasm] -> H+ [lipid particle] + oleate [lipid particle] + 1-acylglycerophosphoethanolamine (18:1) [lipid particle] | several | - | TGL4 [YKR089C] | -
acyl-CoA:sterol acyltransferase (oleoyl-CoA:ergosterol), ER membrane (reversible) (arm) | coenzyme A + ergosteryl oleate -> pmet_r_0127_REV | endoplasmic reticulum membrane | - | ARE1 [YCR048W] or ARE2 [YNR019W] | -
acyl-CoA:sterol acyltransferase (palmitoleoyl-CoA:ergosterol), ER membrane (reversible) (arm) | coenzyme A + ergosteryl palmitoleate -> pmet_r_0132_REV | endoplasmic reticulum membrane | - | ARE1 [YCR048W] or ARE2 [YNR019W] | -
acyl-CoA:sterol acyltransferase (oleoyl-CoA:episterol), ER membrane (No1) | oleoyl-CoA [endoplasmic reticulum membrane] + episterol [endoplasmic reticulum membrane] + 2.68998e-08 prot_P25628 [cytoplasm] -> coenzyme A [endoplasmic reticulum membrane] + episteryl oleate [endoplasmic reticulum membrane] | several | - | ARE1 [YCR048W] | -
acyl-CoA:sterol acyltransferase (oleoyl-CoA:episterol), ER membrane (reversible) (No1) | coenzyme A [endoplasmic reticulum membrane] + episteryl oleate [endoplasmic reticulum membrane] + 2.68998e-08 prot_P25628 [cytoplasm] -> oleoyl-CoA [endoplasmic reticulum membrane] + episterol [endoplasmic reticulum membrane] | several | - | ARE1 [YCR048W] | -
acyl-CoA:sterol acyltransferase (oleoyl-CoA:ergosterol), ER membrane (arm) | oleoyl-CoA + ergosterol -> pmet_r_0127 | endoplasmic reticulum membrane | - | ARE1 [YCR048W] or ARE2 [YNR019W] | -
acyl-CoA:sterol acyltransferase (oleoyl-CoA:fecosterol), ER membrane (No1) | oleoyl-CoA [endoplasmic reticulum membrane] + fecosterol [endoplasmic reticulum membrane] + 2.68998e-08 prot_P25628 [cytoplasm] -> coenzyme A [endoplasmic reticulum membrane] + fecosteryl oleate [endoplasmic reticulum membrane] | several | - | ARE1 [YCR048W] | -
acyl-CoA:sterol acyltransferase (oleoyl-CoA:fecosterol), ER membrane (reversible) (No1) | coenzyme A [endoplasmic reticulum membrane] + fecosteryl oleate [endoplasmic reticulum membrane] + 2.68998e-08 prot_P25628 [cytoplasm] -> oleoyl-CoA [endoplasmic reticulum membrane] + fecosterol [endoplasmic reticulum membrane] | several | - | ARE1 [YCR048W] | -
acyl-CoA:sterol acyltransferase (oleoyl-CoA:lanosterol), ER membrane (No1) | oleoyl-CoA [endoplasmic reticulum membrane] + lanosterol [endoplasmic reticulum membrane] + 2.68998e-08 prot_P25628 [cytoplasm] -> coenzyme A [endoplasmic reticulum membrane] + lanosteryl oleate [endoplasmic reticulum membrane] | several | - | ARE1 [YCR048W] | -
acyl-CoA:sterol acyltransferase (oleoyl-CoA:lanosterol), ER membrane (reversible) (No1) | coenzyme A [endoplasmic reticulum membrane] + lanosteryl oleate [endoplasmic reticulum membrane] + 2.68998e-08 prot_P25628 [cytoplasm] -> oleoyl-CoA [endoplasmic reticulum membrane] + lanosterol [endoplasmic reticulum membrane] | several | - | ARE1 [YCR048W] | -
acyl-CoA:sterol acyltransferase (oleoyl-CoA:zymosterol), ER membrane (No1) | oleoyl-CoA [endoplasmic reticulum membrane] + zymosterol [endoplasmic reticulum membrane] + 2.68998e-08 prot_P25628 [cytoplasm] -> coenzyme A [endoplasmic reticulum membrane] + zymosteryl oleate [endoplasmic reticulum membrane] | several | - | ARE1 [YCR048W] | -
acyl-CoA:sterol acyltransferase (oleoyl-CoA:zymosterol), ER membrane (reversible) (No1) | coenzyme A [endoplasmic reticulum membrane] + zymosteryl oleate [endoplasmic reticulum membrane] + 2.68998e-08 prot_P25628 [cytoplasm] -> oleoyl-CoA [endoplasmic reticulum membrane] + zymosterol [endoplasmic reticulum membrane] | several | - | ARE1 [YCR048W] | -
diacylglycerol acyltransferase (1-16:0, 2-16:1, 3-18:1), ER membrane (arm) | oleoyl-CoA + diglyceride (1-16:0, 2-16:1) -> pmet_r_2392 | endoplasmic reticulum membrane | - | ARE1 [YCR048W] or ARE2 [YNR019W] or DGA1 [YOR245C] | -
diacylglycerol acyltransferase (1-16:0, 2-18:1, 3-18:1), ER membrane (arm) | oleoyl-CoA + diglyceride (1-16:0, 2-18:1) -> pmet_r_2393 | endoplasmic reticulum membrane | - | ARE1 [YCR048W] or ARE2 [YNR019W] or DGA1 [YOR245C] | -
diacylglycerol acyltransferase (1-16:1, 2-16:1, 3-18:1), ER membrane (arm) | oleoyl-CoA + diglyceride (1-16:1, 2-16:1) -> pmet_r_2394 | endoplasmic reticulum membrane | - | ARE1 [YCR048W] or ARE2 [YNR019W] or DGA1 [YOR245C] | -
diacylglycerol acyltransferase (1-16:1, 2-18:1, 3-18:1), ER membrane (arm) | oleoyl-CoA + diglyceride (1-16:1, 2-18:1) -> pmet_r_2395 | endoplasmic reticulum membrane | - | ARE1 [YCR048W] or ARE2 [YNR019W] or DGA1 [YOR245C] | -
diacylglycerol acyltransferase (1-18:0, 2-16:1, 3-18:1), ER membrane (arm) | oleoyl-CoA + diglyceride (1-18:0, 2-16:1) -> pmet_r_2396 | endoplasmic reticulum membrane | - | ARE1 [YCR048W] or ARE2 [YNR019W] or DGA1 [YOR245C] | -
diacylglycerol acyltransferase (1-18:0, 2-18:1, 3-18:1), ER membrane (arm) | oleoyl-CoA + diglyceride (1-18:0, 2-18:1) -> pmet_r_2397 | endoplasmic reticulum membrane | - | ARE1 [YCR048W] or ARE2 [YNR019W] or DGA1 [YOR245C] | -
diacylglycerol acyltransferase (1-18:1, 2-16:1, 3-18:1), ER membrane (arm) | oleoyl-CoA + diglyceride (1-18:1, 2-16:1) -> pmet_r_2398 | endoplasmic reticulum membrane | - | ARE1 [YCR048W] or ARE2 [YNR019W] or DGA1 [YOR245C] | -
diacylglycerol acyltransferase (1-18:1, 2-18:1, 3-18:1), ER membrane (arm) | oleoyl-CoA + diglyceride (1-18:1, 2-18:1) -> pmet_r_2399 | endoplasmic reticulum membrane | - | ARE1 [YCR048W] or ARE2 [YNR019W] or DGA1 [YOR245C] | -
acyl-CoA:sterol acyltransferase (palmitoleoyl-CoA:zymosterol), ER membrane (No1) | palmitoleoyl-CoA(4-) [endoplasmic reticulum membrane] + zymosterol [endoplasmic reticulum membrane] + 2.68998e-08 prot_P25628 [cytoplasm] -> coenzyme A [endoplasmic reticulum membrane] + zymosteryl palmitoleate [endoplasmic reticulum membrane] | several | - | ARE1 [YCR048W] | -
acyl-CoA:sterol acyltransferase (palmitoleoyl-CoA:zymosterol), ER membrane (reversible) (No1) | coenzyme A [endoplasmic reticulum membrane] + zymosteryl palmitoleate [endoplasmic reticulum membrane] + 2.68998e-08 prot_P25628 [cytoplasm] -> palmitoleoyl-CoA(4-) [endoplasmic reticulum membrane] + zymosterol [endoplasmic reticulum membrane] | several | - | ARE1 [YCR048W] | -
acyl-CoA:sterol acyltransferase (palmitoleoyl-CoA:episterol), ER membrane (No1) | palmitoleoyl-CoA(4-) [endoplasmic reticulum membrane] + episterol [endoplasmic reticulum membrane] + 2.68998e-08 prot_P25628 [cytoplasm] -> coenzyme A [endoplasmic reticulum membrane] + episteryl palmitoleate [endoplasmic reticulum membrane] | several | - | ARE1 [YCR048W] | -
acyl-CoA:sterol acyltransferase (palmitoleoyl-CoA:episterol), ER membrane (reversible) (No1) | coenzyme A [endoplasmic reticulum membrane] + episteryl palmitoleate [endoplasmic reticulum membrane] + 2.68998e-08 prot_P25628 [cytoplasm] -> palmitoleoyl-CoA(4-) [endoplasmic reticulum membrane] + episterol [endoplasmic reticulum membrane] | several | - | ARE1 [YCR048W] | -
acyl-CoA:sterol acyltransferase (palmitoleoyl-CoA:ergosterol), ER membrane (arm) | palmitoleoyl-CoA(4-) + ergosterol -> pmet_r_0132 | endoplasmic reticulum membrane | - | ARE1 [YCR048W] or ARE2 [YNR019W] | -
acyl-CoA:sterol acyltransferase (palmitoleoyl-CoA:fecosterol), ER membrane (No1) | palmitoleoyl-CoA(4-) [endoplasmic reticulum membrane] + fecosterol [endoplasmic reticulum membrane] + 2.68998e-08 prot_P25628 [cytoplasm] -> coenzyme A [endoplasmic reticulum membrane] + fecosteryl palmitoleate [endoplasmic reticulum membrane] | several | - | ARE1 [YCR048W] | -
acyl-CoA:sterol acyltransferase (palmitoleoyl-CoA:fecosterol), ER membrane (reversible) (No1) | coenzyme A [endoplasmic reticulum membrane] + fecosteryl palmitoleate [endoplasmic reticulum membrane] + 2.68998e-08 prot_P25628 [cytoplasm] -> palmitoleoyl-CoA(4-) [endoplasmic reticulum membrane] + fecosterol [endoplasmic reticulum membrane] | several | - | ARE1 [YCR048W] | -
acyl-CoA:sterol acyltransferase (palmitoleoyl-CoA:lanosterol), ER membrane (No1) | palmitoleoyl-CoA(4-) [endoplasmic reticulum membrane] + lanosterol [endoplasmic reticulum membrane] + 2.68998e-08 prot_P25628 [cytoplasm] -> coenzyme A [endoplasmic reticulum membrane] + lanosteryl palmitoleate [endoplasmic reticulum membrane] | several | - | ARE1 [YCR048W] | -
acyl-CoA:sterol acyltransferase (palmitoleoyl-CoA:lanosterol), ER membrane (reversible) (No1) | coenzyme A [endoplasmic reticulum membrane] + lanosteryl palmitoleate [endoplasmic reticulum membrane] + 2.68998e-08 prot_P25628 [cytoplasm] -> palmitoleoyl-CoA(4-) [endoplasmic reticulum membrane] + lanosterol [endoplasmic reticulum membrane] | several | - | ARE1 [YCR048W] | -
diacylglycerol acyltransferase (1-16:0, 2-16:1, 3-16:1), ER membrane (arm) | palmitoleoyl-CoA(4-) + diglyceride (1-16:0, 2-16:1) -> pmet_r_2376 | endoplasmic reticulum membrane | - | ARE1 [YCR048W] or ARE2 [YNR019W] or DGA1 [YOR245C] | -
diacylglycerol acyltransferase (1-16:0, 2-18:1, 3-16:1), ER membrane (arm) | palmitoleoyl-CoA(4-) + diglyceride (1-16:0, 2-18:1) -> pmet_r_2377 | endoplasmic reticulum membrane | - | ARE1 [YCR048W] or ARE2 [YNR019W] or DGA1 [YOR245C] | -
diacylglycerol acyltransferase (1-16:1, 2-16:1, 3-16:1), ER membrane (arm) | palmitoleoyl-CoA(4-) + diglyceride (1-16:1, 2-16:1) -> pmet_r_2378 | endoplasmic reticulum membrane | - | ARE1 [YCR048W] or ARE2 [YNR019W] or DGA1 [YOR245C] | -
diacylglycerol acyltransferase (1-16:1, 2-18:1, 3-16:1), ER membrane (arm) | palmitoleoyl-CoA(4-) + diglyceride (1-16:1, 2-18:1) -> pmet_r_2379 | endoplasmic reticulum membrane | - | ARE1 [YCR048W] or ARE2 [YNR019W] or DGA1 [YOR245C] | -
diacylglycerol acyltransferase (1-18:0, 2-16:1, 3-16:1), ER membrane (arm) | palmitoleoyl-CoA(4-) + diglyceride (1-18:0, 2-16:1) -> pmet_r_2380 | endoplasmic reticulum membrane | - | ARE1 [YCR048W] or ARE2 [YNR019W] or DGA1 [YOR245C] | -
diacylglycerol acyltransferase (1-18:0, 2-18:1, 3-16:1), ER membrane (arm) | palmitoleoyl-CoA(4-) + diglyceride (1-18:0, 2-18:1) -> pmet_r_2381 | endoplasmic reticulum membrane | - | ARE1 [YCR048W] or ARE2 [YNR019W] or DGA1 [YOR245C] | -
diacylglycerol acyltransferase (1-18:1, 2-16:1, 3-16:1), ER membrane (arm) | palmitoleoyl-CoA(4-) + diglyceride (1-18:1, 2-16:1) -> pmet_r_2382 | endoplasmic reticulum membrane | - | ARE1 [YCR048W] or ARE2 [YNR019W] or DGA1 [YOR245C] | -
diacylglycerol acyltransferase (1-18:1, 2-18:1, 3-16:1), ER membrane (arm) | palmitoleoyl-CoA(4-) + diglyceride (1-18:1, 2-18:1) -> pmet_r_2383 | endoplasmic reticulum membrane | - | ARE1 [YCR048W] or ARE2 [YNR019W] or DGA1 [YOR245C] | -

Genes: ARE1, ARE2, ERG24, ERG5, ERG26, ERG27, ERG25, ERG3, ERG2, ERG4, ERG11, NCP1, ERG7, ERG6, ERG1, ERG9, SLC1, TGL4, TGL5, DGA1, TGL1, YEH1, LDH1, TGL3, ATG15